AGORA2 Helicobacter pylori 83: Pentose phosphate pathway
Organism: Helicobacter pylori 83
20 reactions and 17 genes.
Reactions are grouped by the subsystem they have in other AGORA2 strains.

1. arabinose isomerase (ARABI), EC 5.3.1.3
   D-Arabinose <-> D-ribulose  (cytoplasm)

2. D-ribulokinase (reversible) (RBK_Dr), EC 2.7.1.16, 2.7.1.47
   ATP + D-ribulose <-> ADP + H+ + D-ribulose 5-phosphate(2-)  (cytoplasm)
   Genes: WP_000737591.1 or HMPREF0462_RS00755

3. Ribulose 5-Phosphate 3-Epimerase (RPE), EC 5.1.3.1
   D-ribulose 5-phosphate(2-) <-> D-xylulose 5-phosphate(2-)  (cytoplasm)
   Genes: HMPREF0462_RS07560 or WP_000861462.1

4. D-xylulose-5-phosphate:thiamin diphosphate glycolaldehydetransferase (TDPGAT)
   H+ + Thiamine diphosphate + D-xylulose 5-phosphate(2-) <-> alpha,beta-Dihydroxyethyl-ThDP + Glyceraldehyde 3-phosphate  (cytoplasm)
   Genes: WP_041201461.1

5. Transaldolase (TALA), EC 2.2.1.2
   Glyceraldehyde 3-phosphate + Sedoheptulose 7-phosphate <-> D-Erythrose 4-phosphate + D-Fructose 6-phosphate  (cytoplasm)
   Genes: 585538.3.1511_41.peg

6. Sedoheptulose 1,7-bisphosphate D-glyceraldehyde-3-phosphate-lyase (FBA3), EC 4.1.2.13
   Sedoheptulose 1,7-bisphosphate <-> Dihydroxyacetone phosphate + D-Erythrose 4-phosphate  (cytoplasm)
   Genes: HMPREF0462_RS01110

7. Transketolase (TKT2), EC 2.2.1.1
   D-Erythrose 4-phosphate + D-xylulose 5-phosphate(2-) <-> D-Fructose 6-phosphate + Glyceraldehyde 3-phosphate  (cytoplasm)
   Genes: 585538.3.429_42.peg

8. Transketolase (TKT1), EC 2.2.1.1
   alpha-D-Ribose 5-phosphate + D-xylulose 5-phosphate(2-) <-> Glyceraldehyde 3-phosphate + Sedoheptulose 7-phosphate  (cytoplasm)
   Genes: 585538.3.429_42.peg

9. Ribose-5-Phosphate Isomerase (RPI), EC 5.3.1.6
   alpha-D-Ribose 5-phosphate <-> D-ribulose 5-phosphate(2-)  (cytoplasm)
   Genes: 585538.3.865_40.peg

10. beta-D-Glucose-6-phosphateNADP+ 1-oxoreductase (G6PBDH), EC 1.1.1.49
   beta-D-glucose 6-phosphate + NADP+ <-> 6-phospho-D-glucono-1,5-lactone + H+ + NADPH  (cytoplasm)
   Genes: 585538.3.1138_46.peg

11. Glucose 6-Phosphate Dehydrogenase (G6PDH2r), EC 1.1.1.363, 1.1.1.49
   D-Glucose 6-phosphate + NADP+ <-> 6-phospho-D-glucono-1,5-lactone + H+ + NADPH  (cytoplasm)
   Genes: 585538.3.1138_46.peg

12. 6-Phosphogluconolactonase (PGL), EC 3.1.1.31
   6-phospho-D-glucono-1,5-lactone + H2O -> 6-Phospho-D-gluconate + H+  (cytoplasm)
   Genes: 585538.3.1139_31.peg

13. 6-phosphogluconate dehydratase (EDD), EC 4.2.1.12
   6-Phospho-D-gluconate -> 2-Dehydro-3-deoxy-D-gluconate 6-phosphate + H2O  (cytoplasm)
   Genes: 585538.3.1137_2.peg

14. 2-dehydro-3-deoxy-phosphogluconate aldolase (EDA), EC 4.1.2.14
   2-Dehydro-3-deoxy-D-gluconate 6-phosphate -> Glyceraldehyde 3-phosphate + Pyruvate  (cytoplasm)

15. Glucose dehydrogenase (ubiquinone-8 as acceptor), periplasmatic (GLCDepp)
   D-glucose [periplasm] + H2O [periplasm] + Ubiquinone-8 [cytoplasm] -> D-gluconate [periplasm] + H+ [periplasm] + Ubiquinol-8 [cytoplasm]

16. gluconokinase (GNK), EC 2.7.1.12
   ATP + D-gluconate -> 6-Phospho-D-gluconate + ADP + H+  (cytoplasm)

17. ATP:Sedoheptulose 1-Phosphotransferase (HMR_9800), EC 2.7.1.3
   Sedoheptulose + ATP <-> Sedoheptulose 1-phosphate + ADP + H+  (cytoplasm)
   Genes: WP_014536501.1

18. Phosphopentomutase (PPM), EC 5.4.2.-, 5.4.2.2, 5.4.2.7
   alpha-D-Ribose 1-phosphate <-> alpha-D-Ribose 5-phosphate  (cytoplasm)
   Genes: WP_001172241.1 or HMPREF0462_RS05805

19. Phosphoribosylpyrophosphate Synthetase (PRPPS), EC 2.7.6.1
   ATP + alpha-D-Ribose 5-phosphate <-> AMP + H+ + 5-Phospho-alpha-D-ribose 1-diphosphate  (cytoplasm)
   Genes: HMPREF0462_RS03240 or WP_001870802.1

20. 2-Deoxy-D-Ribose 1-Phosphate 1, 5-Phosphomutase Ec:5.4.2.7 (r0570)
   2-Deoxy-D-ribose 1-phosphate <-> 2-deoxy-D-ribose 5-phosphate(2-)  (cytoplasm)
   Genes: WP_001172241.1 or HMPREF0462_RS05805

Genes: 585538.3.1137_2.peg, HMPREF0462_RS01110, 585538.3.1138_46.peg, WP_014536501.1, 585538.3.1139_31.peg, WP_001172241.1, HMPREF0462_RS05805, HMPREF0462_RS03240, WP_001870802.1, WP_000737591.1, HMPREF0462_RS00755, HMPREF0462_RS07560, WP_000861462.1, 585538.3.865_40.peg, 585538.3.1511_41.peg, WP_041201461.1, 585538.3.429_42.peg